Model Exported from COBRA Toolbox (emilpaulitz/PCM): MetaCyc:vitamin E biosynthesis (tocopherols)
Organism: an organism or community that the file does not name
8 reactions and 5 genes.

1. 4-hydroxyphenylpyruvate:oxygen oxidoreductase (hydroxylating,decarboxylating); 1.13.11.27
   O2, oxygen + 3-(4-Hydroxyphenyl)pyruvate => CO2, carbon dioxide + Homogentisate  (chloroplast)
   Genes: At1g06570

2. phytyl-diphosphate:homogentisate phytyltransferase (decarboxylating), EC 2.5.1.115
   [PR010401] Phytyl_diphosphate + Homogentisate => CO2, carbon dioxide + Diphosphate, Pyrophosphate + 2-Methyl-6-phytylquinol  (chloroplast)
   Genes: At2g18950
   Note: Imported from aragem model, gpr from Uniprot

3. S-adenosyl-L-methionine:2-methyl-6-phytyl-1,4-benzoquinol C3-methyltransferase, EC 2.1.1.295
   S-Adenosylmethionine + 2-Methyl-6-phytylquinol <=> Adenosylhomocysteine + H+, proton + 2,3-Dimethyl-5-phytylquinol  (chloroplast)
   Genes: At3g63410

4. rxn07339
   S-Adenosylmethionine + beta-Tocopherol <=> Adenosylhomocysteine + H+, proton + alpha-Tocopherol  (chloroplast)
   Note: Enzyme not yet characterized but beta-tocopherol can be produced and alpha-tocopherol is the most active vitamin E

5. gamma-tocopherol lyase (decyclizing), EC 5.5.1.24
   2,3-Dimethyl-5-phytylquinol <=> gamma-Tocopherol  (chloroplast)
   Genes: At4g32770

6. S-adenosyl-L-methionine:gamma-tocopherol 5-O-methyltransferase, EC 2.1.1.95
   S-Adenosylmethionine + gamma-Tocopherol => Adenosylhomocysteine + H+, proton + alpha-Tocopherol  (chloroplast)
   Genes: At1g64970
   Note: Imported from aragem model, gpr from Uniprot

7. delta-tocopherol lyase (decyclizing), EC 5.5.1.24
   2-Methyl-6-phytylquinol <=> delta-Tocopherol  (chloroplast)
   Genes: At4g32770

8. S-adenosyl-L-methionine:delta-tocopherol 5-O-methyltransferase, EC 2.1.1.95
   S-Adenosylmethionine + delta-Tocopherol => Adenosylhomocysteine + H+, proton + beta-Tocopherol  (chloroplast)
   Genes: At1g64970
   Note: Imported from aragem model, gpr from Uniprot

Genes: At1g64970, At2g18950, At3g63410, At4g32770, At1g06570